Pathway: Metabolic pathways - Simplicispira suum (part 6 of 8)
KEGG pathway simp01100
Organism: Simplicispira suum (Prokaryotes > Bacteria > Betaproteobacteria > Simplicispira)
The steps and any description are KEGG's general ones. This genome's genes are matched to them by orthology.

## Further reactions
* 3-Ureidopropionate <=> beta-Alanine. 3-Ureidopropionate + H2O <=> beta-Alanine + CO2 + Ammonia (R00905, EC 3.5.1.6). Catalysed by beta-ureidopropionase / N-carbamoyl-L-amino-acid hydrolase: uraD (C6571_12190).
* (R)-3-Ureidoisobutyrate <=> (R)-3-Amino-2-methylpropanoate. (R)-3-Ureidoisobutyrate + H2O <=> (R)-3-Amino-2-methylpropanoate + CO2 + Ammonia (R04666, EC 3.5.1.6). Catalysed by beta-ureidopropionase / N-carbamoyl-L-amino-acid hydrolase: uraD.
* Dethiobiotin <=> Biotin. Dethiobiotin + Sulfur donor + 2 S-Adenosyl-L-methionine + 2 e- + 2 H+ <=> Biotin + 2 L-Methionine + 2 5'-Deoxyadenosine (R01078, EC 2.8.1.6). Catalysed by biotin synthase: bioB (C6571_16610).
* 5-Hydroxyisourate <=> 5-Hydroxy-2-oxo-4-ureido-2,5-dihydro-1H-imidazole-5-carboxylate. 5-Hydroxyisourate + H2O <=> 5-Hydroxy-2-oxo-4-ureido-2,5-dihydro-1H-imidazole-5-carboxylate (R06601, EC 3.5.2.17). Catalysed by 5-hydroxyisourate hydrolase: uraH (C6571_12205).
* (S)-Allantoin <=> Allantoate. (S)-Allantoin + H2O <=> Allantoate (R02425, EC 3.5.2.5). Catalysed by allantoinase: puuE (C6571_12195).
* L-Threonine <=> 2-Oxobutanoate. L-Threonine <=> 2-Oxobutanoate + Ammonia (R00996, EC 4.3.1.19). Catalysed by threonine dehydratase: ilvA (C6571_04485), C6571_06765, C6571_09935.
* S-Adenosyl-L-homocysteine <=> S-Ribosyl-L-homocysteine. S-Adenosyl-L-homocysteine + H2O <=> S-Ribosyl-L-homocysteine + Adenine (R00194, EC 3.2.2.9). Catalysed by adenosylhomocysteine nucleosidase: C6571_08905.
* L-Serine <=> O-Acetyl-L-serine. L-Serine + Acetyl-CoA <=> O-Acetyl-L-serine + CoA (R00586, EC 2.3.1.30). Catalysed by serine O-acetyltransferase: cysE (C6571_12965).
* Ammonia <=> L-Glutamine. ATP + L-Glutamate + Ammonia <=> ADP + Orthophosphate + L-Glutamine (R00253, EC 6.3.1.2). Catalysed by glutamine synthetase: glnA (C6571_00720).
* (2R)-3-Sulfolactate <=> 3-Sulfopyruvate. (2R)-3-Sulfolactate + NAD+ <=> 3-Sulfopyruvate + NADH + H+ (R07136, EC 1.1.1.37). Catalysed by malate dehydrogenase: C6571_12585.
* L-Arginine <=> L-Ornithine + Urea. L-Arginine + H2O <=> L-Ornithine + Urea (R00551, EC 3.5.3.1). Catalysed by arginase: rocF (C6571_09025).
* Sedoheptulose 7-phosphate <=> D-glycero-beta-D-manno-Heptose 7-phosphate (R05645, EC 5.3.1.28). Catalysed by D-sedoheptulose 7-phosphate isomerase: C6571_09110.
* D-glycero-beta-D-manno-Heptose 1,7-bisphosphate <=> D-glycero-beta-D-manno-Heptose 1-phosphate. D-glycero-beta-D-manno-Heptose 1,7-bisphosphate + H2O <=> D-glycero-beta-D-manno-Heptose 1-phosphate + Orthophosphate (R05647, EC 3.1.3.82). Catalysed by D-glycero-D-manno-heptose 1,7-bisphosphate phosphatase: C6571_09920.
* Propanoyl-CoA <=> Propenoyl-CoA. Electron-transferring flavoprotein + Propanoyl-CoA <=> Reduced electron-transferring flavoprotein + Propenoyl-CoA (R04432, EC 1.3.8.1). Catalysed by butyryl-CoA dehydrogenase: C6571_10305.
* 3-Oxopropanoate <=> Acetyl-CoA. 3-Oxopropanoate + CoA + NAD+ <=> Acetyl-CoA + CO2 + NADH + H+ (R00705, EC 1.2.1.18, 1.2.1.27). Catalysed by malonate-semialdehyde dehydrogenase (acetylating) / methylmalonate-semialdehyde dehydrogenase: mmsA (C6571_15995).
* 3-Oxopropanoate <=> Acetyl-CoA. 3-Oxopropanoate + CoA + NADP+ <=> Acetyl-CoA + CO2 + NADPH + H+ (R00706, EC 1.2.1.18). Catalysed by malonate-semialdehyde dehydrogenase (acetylating) / methylmalonate-semialdehyde dehydrogenase: mmsA.
* 2-Hydroxy-5-carboxymethylmuconate semialdehyde <=> 5-Carboxymethyl-2-hydroxymuconate. 2-Hydroxy-5-carboxymethylmuconate semialdehyde + NAD+ + H2O <=> 5-Carboxymethyl-2-hydroxymuconate + NADH + H+ (R04418, EC 1.2.1.60). Catalysed by 5-carboxymethyl-2-hydroxymuconic-semialdehyde dehydrogenase: C6571_10550.
* 5-Carboxymethyl-2-hydroxymuconate <=> 5-Carboxy-2-oxohept-3-enedioate (R04379, EC 5.3.3.10). Catalysed by 5-carboxymethyl-2-hydroxymuconate isomerase: C6571_02770.
* Acetoacetate <=> (R)-3-Hydroxybutanoate. (R)-3-Hydroxybutanoate + NAD+ <=> Acetoacetate + NADH + H+ (R01361, EC 1.1.1.30). Catalysed by 3-hydroxybutyrate dehydrogenase: C6571_00665.
* 1-Dephospho-KDO2-lipid A <=> 1-PEtN-KDO2-lipid A. Phosphatidylethanolamine + 1-Dephospho-KDO2-lipid A <=> Diacylglycerol + 1-PEtN-KDO2-lipid A (R12202, EC 2.7.8.43). Catalysed by lipid A ethanolaminephosphotransferase: C6571_12530.
* L-Serine <=> Pyruvate. L-Serine <=> Pyruvate + Ammonia (R00220, EC 4.3.1.17, 4.3.1.19). Catalysed by L-serine dehydratase: C6571_13105; threonine dehydratase: ilvA, C6571_06765, C6571_09935.
* 3-Aminopropanal <=> beta-Alanine. 3-Aminopropanal + NAD+ + H2O <=> beta-Alanine + NADH + H+ (R00904, EC 1.2.1.3). Catalysed by aldehyde dehydrogenase (NAD+): C6571_00860.
* CDP-4-dehydro-6-deoxy-D-glucose <=> CDP-4-dehydro-3,6-dideoxy-D-glucose. CDP-4-dehydro-3,6-dideoxy-D-glucose + NAD+ + H2O <=> CDP-4-dehydro-6-deoxy-D-glucose + NADH + H+ (R03391, EC 1.17.1.1). Catalysed by CDP-4-dehydro-6-deoxyglucose reductase, E3: C6571_01745.
* CDP-4-dehydro-6-deoxy-D-glucose <=> CDP-4-dehydro-3,6-dideoxy-D-glucose. CDP-4-dehydro-3,6-dideoxy-D-glucose + NADP+ + H2O <=> CDP-4-dehydro-6-deoxy-D-glucose + NADPH + H+ (R03392, EC 1.17.1.1). Catalysed by CDP-4-dehydro-6-deoxyglucose reductase, E3: C6571_01745.
* L-Histidine <=> Hercynine. L-Histidine + 3 S-Adenosyl-L-methionine + H+ <=> Hercynine + 3 S-Adenosyl-L-homocysteine (R01169, EC 2.1.1.44). Catalysed by L-histidine Nalpha-methyltransferase: egtD (C6571_00070).
* 1D-myo-Inositol 3-phosphate <=> myo-Inositol. 1D-myo-Inositol 3-phosphate + H2O <=> myo-Inositol + Orthophosphate (R01187, EC 3.1.3.25). Catalysed by myo-inositol-1(or 4)-monophosphatase: C6571_12955.
* N4-Acetylaminobutanal <=> 4-Acetamidobutanoate. N4-Acetylaminobutanal + NAD+ + H2O <=> 4-Acetamidobutanoate + NADH + H+ (R05050, EC 1.2.1.3). Catalysed by aldehyde dehydrogenase (NAD+): C6571_00860.
* (S)-Malate <=> Pyruvate + CO2. (S)-Malate + NADP+ <=> Pyruvate + CO2 + NADPH + H+ (R00216, EC 1.1.1.40). Catalysed by malate dehydrogenase (oxaloacetate-decarboxylating)(NADP+): C6571_08080, C6571_12170.
* UDP-alpha-D-galactose <=> UDP-glucose. UDP-glucose <=> UDP-alpha-D-galactose (R00291, EC 5.1.3.2). Catalysed by UDP-glucose 4-epimerase: galE (C6571_11440), C6571_12795.
* 1,2-Diacyl-sn-glycerol <=> Triacylglycerol. Triacylglycerol + CoA <=> 1,2-Diacyl-sn-glycerol + Acyl-CoA (R02251, EC 2.3.1.20). Catalysed by wax synthase / diacylglycerol O-acyltransferase: C6571_09345, C6571_17755.
* (S)-1-Pyrroline-5-carboxylate <=> L-Proline. L-Proline + NAD+ <=> (S)-1-Pyrroline-5-carboxylate + NADH + H+ (R01248, EC 1.5.1.2). Catalysed by pyrroline-5-carboxylate reductase: C6571_05460.
* Phenylpyruvate <=> L-Phenylalanine. L-Phenylalanine + 2-Oxoglutarate <=> Phenylpyruvate + L-Glutamate (R00694, EC 2.6.1.57, 2.6.1.9). Catalysed by histidinol-phosphate aminotransferase: C6571_11380, C6571_18065; aromatic-amino-acid transaminase: C6571_17395.
* Prephenate <=> 3-(4-Hydroxyphenyl)pyruvate. Prephenate + NAD+ <=> 3-(4-Hydroxyphenyl)pyruvate + CO2 + NADH + H+ (R01728, EC 1.3.1.12). Catalysed by prephenate dehydrogenase: C6571_02390.
* Prephenate <=> L-Arogenate. Oxaloacetate + L-Arogenate <=> L-Aspartate + Prephenate (R01731, EC 2.6.1.57). Catalysed by aromatic-amino-acid transaminase: C6571_17395.
* GDP-4-amino-4,6-dideoxy-alpha-D-mannose <=> GDP-4-acetamido-4,6-dideoxy-alpha-D-mannose. Acetyl-CoA + GDP-4-amino-4,6-dideoxy-alpha-D-mannose <=> CoA + GDP-4-acetamido-4,6-dideoxy-alpha-D-mannose (R10514, EC 2.3.1.227). Catalysed by GDP-perosamine N-acetyltransferase: C6571_03400.
* Nitrate <=> Nitrite. Nitrate + Hydroquinone <=> Nitrite + Quinone + H2O (R09497, EC 1.7.5.1). Catalysed by nitrate reductase / nitrite oxidoreductase, alpha subunit: C6571_09245; nitrate reductase / nitrite oxidoreductase, beta subunit: narH.
* D-Arginine <=> 5-Guanidino-2-oxopentanoate. D-Arginine + Acceptor + H2O <=> 5-Guanidino-2-oxopentanoate + Ammonia + Reduced acceptor (R11018, EC 1.4.99.6). Catalysed by D-arginine dehydrogenase: C6571_07625.
* UDP-N-acetyl-alpha-D-glucosamine <=> UDP-N-acetyl-D-mannosamine (R00420, EC 5.1.3.14). Catalysed by UDP-N-acetylglucosamine 2-epimerase (non-hydrolysing): C6571_11445.
* Hexadecanoic acid <=> Palmitoyl-CoA. ATP + Hexadecanoic acid + CoA <=> AMP + Palmitoyl-CoA + Diphosphate (R01280, EC 6.2.1.3). Catalysed by long-chain-fatty-acid---CoA ligase: C6571_01970, C6571_04820, C6571_07365, C6571_08875, C6571_09420, C6571_09840, C6571_14810, C6571_16580, C6571_17650.
* Ubiquinone + NADH + H+ => Ubiquinol + NAD+. Ubiquinone + NADH + H+ + 4 H+ <=> Ubiquinol + NAD+ + 4 H+ (R11945, EC 7.1.1.2). Catalysed by NADH-quinone oxidoreductase subunit E: C6571_13305; NADH-quinone oxidoreductase subunit F: C6571_13310; NADH-quinone oxidoreductase subunit G: C6571_13315; NADH-quinone oxidoreductase subunit H: C6571_13320; NADH-quinone oxidoreductase subunit I: C6571_13325; NADH-quinone oxidoreductase subunit J: C6571_13330; NADH-quinone oxidoreductase subunit K: C6571_13335; NADH-quinone oxidoreductase subunit L: C6571_13340; NADH-quinone oxidoreductase subunit M: C6571_13345; NADH-quinone oxidoreductase subunit N: C6571_13350.
* D-Ribose 5-phosphate <=> 5-Phospho-alpha-D-ribose 1-diphosphate. ATP + D-Ribose 5-phosphate <=> AMP + 5-Phospho-alpha-D-ribose 1-diphosphate (R01049, EC 2.7.6.1). Catalysed by ribose-phosphate pyrophosphokinase: C6571_03700, C6571_17080.
* Thiosulfate <=> Sulfate. Thiosulfate + 5 H2O + 8 Ferricytochrome c <=> 2 Sulfate + 8 Ferrocytochrome c + 10 H+ (R10151). Catalysed by sulfane dehydrogenase subunit SoxC: soxC (C6571_14190); S-disulfanyl-L-cysteine oxidoreductase SoxD: C6571_14195.
* 2-Oxoadipate <=> Glutaryl-CoA. 2-Oxoadipate + CoA + NAD+ <=> Glutaryl-CoA + CO2 + NADH + H+ (R01933, EC 1.2.1.-). Catalysed by dihydrolipoyl dehydrogenase: lpdA, C6571_17490; 2-oxoglutarate dehydrogenase E2 component (dihydrolipoamide succinyltransferase): C6571_15110.
* Malonyl-[acyl-carrier protein] + Hexadecanoyl-[acp] <=> 3-Oxostearoyl-[acp]. Hexadecanoyl-[acp] + Malonyl-[acyl-carrier protein] <=> 3-Oxostearoyl-[acp] + Acyl-carrier protein + CO2 (R07762, EC 2.3.1.179, 2.3.1.41). Catalysed by 3-oxoacyl-[acyl-carrier-protein] synthase I: C6571_09900; 3-oxoacyl-[acyl-carrier-protein] synthase II: fabF.
* 3-Oxostearoyl-[acp] <=> (3R)-3-Hydroxyoctadecanoyl-[acyl-carrier protein]. 3-Oxostearoyl-[acp] + NADPH + H+ <=> (3R)-3-Hydroxyoctadecanoyl-[acyl-carrier protein] + NADP+ (R07763, EC 1.1.1.100). Catalysed by 3-oxoacyl-[acyl-carrier protein] reductase: C6571_00870, C6571_02145, fabG, C6571_10555.
* (3R)-3-Hydroxyoctadecanoyl-[acyl-carrier protein] <=> (2E)-Octadecenoyl-[acp]. (3R)-3-Hydroxyoctadecanoyl-[acyl-carrier protein] <=> (2E)-Octadecenoyl-[acp] + H2O (R07764, EC 2.3.1.-, 4.2.1.-). Catalysed by 3-hydroxyacyl-[acyl-carrier-protein] dehydratase: fabZ.
* (2E)-Octadecenoyl-[acp] <=> Octadecanoyl-[acyl-carrier protein]. (2E)-Octadecenoyl-[acp] + NADH + H+ <=> Octadecanoyl-[acyl-carrier protein] + NAD+ (R07765, EC 1.3.1.9). Catalysed by enoyl-[acyl-carrier protein] reductase I: C6571_14310.
* Octanoic acid <=> [Lipoyl-carrier protein E2]-N6-octanoyl-L-lysine. ATP + Octanoic acid + Lipoyl-carrier protein E2 <=> [Lipoyl-carrier protein E2]-N6-octanoyl-L-lysine + AMP + Diphosphate (R12429, EC 6.3.1.20). Catalysed by lipoate---protein ligase: C6571_00410.
* Retinol <=> Retinal. Retinol + NAD+ <=> Retinal + NADH + H+ (R02124, EC 1.1.1.1). Catalysed by S-(hydroxymethyl)glutathione dehydrogenase / alcohol dehydrogenase: C6571_12540.
* CoA <=> Acyl-carrier protein. CoA + Apo-[acyl-carrier protein] <=> Adenosine 3',5'-bisphosphate + Acyl-carrier protein (R01625, EC 2.7.8.7). Catalysed by holo-[acyl-carrier protein] synthase: C6571_02915.
* Acetyl-CoA <=> Malonyl-CoA. Malonyl-CoA <=> Acetyl-CoA + CO2 (R00233, EC 4.1.1.9). Catalysed by malonyl-CoA decarboxylase: C6571_12430, C6571_17605.
* Acetoacetyl-CoA <=> Acetoacetate. Succinyl-CoA + Acetoacetate <=> Succinate + Acetoacetyl-CoA (R00410, EC 2.8.3.5). Catalysed by 3-oxoacid CoA-transferase subunit A: C6571_14270; 3-oxoacid CoA-transferase subunit B: C6571_14275.
* Acetoacetyl-CoA <=> Acetoacetate. ATP + Acetoacetate + CoA <=> AMP + Diphosphate + Acetoacetyl-CoA (R01357, EC 6.2.1.16). Catalysed by acetoacetyl-CoA synthetase: C6571_06950.
* Acetoacetyl-CoA <=> (S)-3-Hydroxybutanoyl-CoA. (S)-3-Hydroxybutanoyl-CoA + NADP+ <=> Acetoacetyl-CoA + NADPH + H+ (R01976, EC 1.1.1.157). Catalysed by 3-hydroxybutyryl-CoA dehydrogenase: C6571_01200, C6571_09505.
* (S)-3-Hydroxybutanoyl-CoA <=> (R)-3-Hydroxybutanoyl-CoA (R03276, EC 5.1.2.3). Catalysed by 3-hydroxyacyl-CoA dehydrogenase / enoyl-CoA hydratase / 3-hydroxybutyryl-CoA epimerase: C6571_04840, C6571_17260.
* (R)-3-Hydroxybutanoyl-CoA <=> Poly-beta-hydroxybutyrate. n (R)-3-Hydroxybutanoyl-CoA <=> Poly-beta-hydroxybutyrate + n CoA (R04254, EC 2.3.1.304). Catalysed by poly[(R)-3-hydroxyalkanoate] polymerase subunit PhaC: C6571_16105.
* Poly-beta-hydroxybutyrate <=> (R)-3-((R)-3-Hydroxybutanoyloxy)butanoate. Poly-beta-hydroxybutyrate + H2O <=> Poly[(R)-3-hydroxybutanoate]x + (R)-3-((R)-3-Hydroxybutanoyloxy)butanoate (R05118, EC 3.1.1.75). Catalysed by poly(3-hydroxybutyrate) depolymerase: C6571_16160.
* (R)-3-((R)-3-Hydroxybutanoyloxy)butanoate <=> (R)-3-Hydroxybutanoate. (R)-3-((R)-3-Hydroxybutanoyloxy)butanoate + H2O <=> 2 (R)-3-Hydroxybutanoate (R00048, EC 3.1.1.22). Catalysed by hydroxybutyrate-dimer hydrolase: C6571_01330.
* 3-Oxopropanoate <=> beta-Alanine. L-Alanine + 3-Oxopropanoate <=> Pyruvate + beta-Alanine (R00907, EC 2.6.1.18). Catalysed by beta-alanine--pyruvate transaminase: C6571_08075.
* Propanoyl-CoA <=> Propanoyl phosphate. Propanoyl-CoA + Orthophosphate <=> Propanoyl phosphate + CoA (R00921, EC 2.3.1.8). Catalysed by phosphate acetyltransferase: C6571_10320.
* Methylmalonate <=> (R)-Methylmalonyl-CoA. Methylmalonate + CoA + ATP <=> (R)-Methylmalonyl-CoA + AMP + Diphosphate (R03383, EC 6.2.1.-). Catalysed by malonyl-CoA/methylmalonyl-CoA synthetase: C6571_12425, C6571_17595.
* Propanoyl-CoA <=> 2-Methylacetoacetyl-CoA. Propanoyl-CoA + Acetyl-CoA <=> CoA + 2-Methylacetoacetyl-CoA (R00927, EC 2.3.1.16). Catalysed by acetyl-CoA acyltransferase: C6571_08410, C6571_16385, C6571_04885.
* Propanoyl-CoA <=> Enzyme N6-(S-propyldihydrolipoyl)lysine. Propanoyl-CoA + Enzyme N6-(dihydrolipoyl)lysine <=> CoA + Enzyme N6-(S-propyldihydrolipoyl)lysine (R10998, EC 2.3.1.168). Catalysed by 2-oxoisovalerate dehydrogenase E2 component (dihydrolipoyl transacylase): C6571_03620.
* 2-Chloro-3-oxoadipate <=> 2,5-Dichloro-4-oxohex-2-enedioate. 2,5-Dichloro-4-oxohex-2-enedioate + 2 NADH + 2 H+ <=> 2-Chloro-3-oxoadipate + Hydrochloric acid + 2 NAD+ (R06848, EC 1.3.1.32). Catalysed by maleylacetate reductase: C6571_18985.
* 2,5-Dichloro-4-oxohex-2-enedioate <=> 2,5-Dichloro-carboxymethylenebut-2-en-4-olide. 2,5-Dichloro-carboxymethylenebut-2-en-4-olide + H2O <=> 2,5-Dichloro-4-oxohex-2-enedioate (R06835, EC 3.1.1.45). Catalysed by carboxymethylenebutenolidase: C6571_03035.
* L-Glutamate <=> L-Glutamine. L-Glutamine + H2O <=> L-Glutamate + Ammonia (R00256, EC 6.3.5.5). Catalysed by carbamoyl-phosphate synthase large subunit: carB; carbamoyl-phosphate synthase small subunit: C6571_01040.
* 2-Oxoglutarate <=> L-Glutamate. 2 L-Glutamate + NADP+ <=> L-Glutamine + 2-Oxoglutarate + NADPH + H+ (R00114, EC 1.4.1.13). Catalysed by glutamate synthase (NADPH) large chain: C6571_11275; glutamate synthase (NADPH) small chain: gltD.
* L-Glutamate <=> (S)-1-Pyrroline-5-carboxylate. (S)-1-Pyrroline-5-carboxylate + NAD+ + 2 H2O <=> L-Glutamate + NADH + H+ (R00707, EC 1.2.1.88). Catalysed by RHH-type transcriptional regulator, proline utilization regulon repressor / proline dehydrogenase / delta 1-pyrroline-5-carboxylate dehydrogenase: putA.
* 2-Oxoglutarate <=> L-Glutamate. L-Glutamate + NAD+ + H2O <=> 2-Oxoglutarate + Ammonia + NADH + H+ (R00243, EC 1.4.1.3). Catalysed by glutamate dehydrogenase (NAD(P)+): C6571_06515.
* Glyoxylate <=> 2-Hydroxy-3-oxopropanoate. 2 Glyoxylate <=> 2-Hydroxy-3-oxopropanoate + CO2 (R00013, EC 4.1.1.47). Catalysed by tartronate-semialdehyde synthase: gcl (C6571_15370).
* Glyoxylate <=> Glycolate. Glycolate + NADP+ <=> Glyoxylate + NADPH + H+ (R00465, EC 1.1.1.79). Catalysed by glyoxylate/hydroxypyruvate/2-ketogluconate reductase: C6571_02510.
* L-erythro-4-Hydroxyglutamate <=> L-1-Pyrroline-3-hydroxy-5-carboxylate. L-1-Pyrroline-3-hydroxy-5-carboxylate + NAD+ + 2 H2O <=> L-erythro-4-Hydroxyglutamate + NADH + H+ (R04444, EC 1.2.1.88). Catalysed by RHH-type transcriptional regulator, proline utilization regulon repressor / proline dehydrogenase / delta 1-pyrroline-5-carboxylate dehydrogenase: putA.
* L-erythro-4-Hydroxyglutamate <=> L-1-Pyrroline-3-hydroxy-5-carboxylate. L-1-Pyrroline-3-hydroxy-5-carboxylate + NADP+ + 2 H2O <=> L-erythro-4-Hydroxyglutamate + NADPH + H+ (R04445, EC 1.2.1.88). Catalysed by RHH-type transcriptional regulator, proline utilization regulon repressor / proline dehydrogenase / delta 1-pyrroline-5-carboxylate dehydrogenase: putA.
* L-erythro-4-Hydroxyglutamate <=> L-4-Hydroxyglutamate semialdehyde. L-erythro-4-Hydroxyglutamate + NADH + H+ <=> L-4-Hydroxyglutamate semialdehyde + NAD+ + H2O (R05051, EC 1.2.1.88). Catalysed by RHH-type transcriptional regulator, proline utilization regulon repressor / proline dehydrogenase / delta 1-pyrroline-5-carboxylate dehydrogenase: putA.
* Glyoxylate <=> Glycolate. Glycolate + Acceptor <=> Glyoxylate + Reduced acceptor (R00476, EC 1.1.99.14). Catalysed by glycolate dehydrogenase FAD-linked subunit: C6571_09200; glycolate dehydrogenase FAD-binding subunit: C6571_06470; glycolate dehydrogenase iron-sulfur subunit: C6571_06480.
* Hydroxypyruvate <=> 2-Hydroxy-3-oxopropanoate (R01394, EC 5.3.1.22). Catalysed by hydroxypyruvate isomerase: hyi (C6571_15375).
* Glycine <=> L-Threonine. L-Threonine <=> Glycine + Acetaldehyde (R00751, EC 4.1.2.48). Catalysed by threonine aldolase: C6571_01945.
* Ammonia <=> Hydroxylamine. Ammonia + NAD+ + H2O <=> Hydroxylamine + NADH + H+ (R00143, EC 1.7.99.1). Catalysed by nitrite reductase (NO-forming) / hydroxylamine reductase: C6571_15390.
* alpha-Aminopropiononitrile <=> Alanine. alpha-Aminopropiononitrile + 2 H2O <=> Alanine + Ammonia (R03542, EC 3.5.5.1). Catalysed by nitrilase: C6571_05715.
* gamma-Amino-gamma-cyanobutanoate <=> Glutamate. gamma-Amino-gamma-cyanobutanoate + 2 H2O <=> Glutamate + Ammonia (R01887, EC 3.5.5.1). Catalysed by nitrilase: C6571_05715.
* Acetate <=> Acetyl adenylate. ATP + Acetate <=> Diphosphate + Acetyl adenylate (R00316, EC 6.2.1.1). Catalysed by acetyl-CoA synthetase: acs, C6571_19115.
* Acetyl adenylate <=> Acetyl-CoA. Acetyl adenylate + CoA <=> AMP + Acetyl-CoA (R00236, EC 6.2.1.1). Catalysed by acetyl-CoA synthetase: acs, C6571_19115.
* Acetaldehyde <=> Acetate. Acetaldehyde + NAD+ + H2O <=> Acetate + NADH + H+ (R00710, EC 1.2.1.3). Catalysed by aldehyde dehydrogenase (NAD+): C6571_00860.
* Acetaldehyde <=> Acetate. Acetaldehyde + NADP+ + H2O <=> Acetate + NADPH + H+ (R00711, EC 1.2.1.-). Catalysed by aldehyde dehydrogenase: C6571_09630.
* Pyruvate <=> (R)-Lactate. (R)-Lactate + 2 Ferricytochrome c <=> Pyruvate + 2 Ferrocytochrome c + 2 H+ (R00197, EC 1.1.2.4). Catalysed by D-lactate dehydrogenase (cytochrome): C6571_07015.
* Pyruvate <=> L-Cysteine. L-Cysteine + H2O <=> Hydrogen sulfide + Pyruvate + Ammonia (R00782, EC 4.4.1.13, 4.4.1.28). Catalysed by cysteine-S-conjugate beta-lyase: C6571_15040; L-cysteine desulfidase: C6571_13400.
* L-Cystine <=> Thiocysteine. L-Cystine + H2O <=> Pyruvate + Ammonia + Thiocysteine (R02408, EC 4.4.1.13). Catalysed by cysteine-S-conjugate beta-lyase: C6571_15040.
* D-Alanine <=> D-Alanyl-D-alanine. ATP + 2 D-Alanine <=> ADP + Orthophosphate + D-Alanyl-D-alanine (R01150, EC 6.3.2.4). Catalysed by D-alanine-D-alanine ligase: C6571_04525.
* D-Alanine <=> O-D-Alanyl-poly(ribitol phosphate). ATP + D-Alanine + Poly(ribitol phosphate) <=> AMP + Diphosphate + O-D-Alanyl-poly(ribitol phosphate) (R02718, EC 6.1.1.13). Catalysed by D-alanine--poly(phosphoribitol) ligase subunit 1: C6571_11485; D-alanine--poly(phosphoribitol) ligase subunit 2: C6571_11490.
* Pyruvate <=> Mercaptopyruvate. Mercaptopyruvate + Thioredoxin <=> Hydrogen sulfide + Pyruvate + Thioredoxin disulfide (R03105, EC 2.8.1.2). Catalysed by thiosulfate/3-mercaptopyruvate sulfurtransferase: C6571_02120.
* D-Cysteine <=> Pyruvate. D-Cysteine + H2O <=> Hydrogen sulfide + Ammonia + Pyruvate (R01874, EC 4.4.1.15). Catalysed by D-cysteine desulfhydrase: C6571_00625.
* L-Cysteine + [Enzyme]-cysteine <=> [Enzyme]-S-sulfanylcysteine. [Enzyme]-cysteine + L-Cysteine <=> [Enzyme]-S-sulfanylcysteine + L-Alanine (R07460, EC 2.8.1.7). Catalysed by cysteine desulfurase: C6571_17380.
* Methylglyoxal <=> Hydroxyacetone. Methylglyoxal + NADPH + H+ <=> Hydroxyacetone + NADP+ (R02528, EC 1.1.1.-). Catalysed by NADP-dependent alcohol dehydrogenase: C6571_08170.
* Phosphoenolpyruvate <=> Pyruvate. Nucleoside triphosphate + Pyruvate <=> NDP + Phosphoenolpyruvate (R02320, EC 2.7.1.40). Catalysed by pyruvate kinase: pyk.
* Oxaloacetate <=> L-Aspartate. L-Aspartate + H2O + Oxygen <=> Oxaloacetate + Ammonia + Hydrogen peroxide (R00357, EC 1.4.3.16). Catalysed by L-aspartate oxidase: C6571_02760.
* 2-Oxoglutarate <=> Succinyl-CoA. 2-Oxoglutarate + CoA + NAD+ <=> Succinyl-CoA + CO2 + NADH + H+ (R08549, EC 1.2.1.105). Catalysed by 2-oxoglutarate dehydrogenase E1 component: sucA; dihydrolipoyl dehydrogenase: lpdA, C6571_17490; 2-oxoglutarate dehydrogenase E2 component (dihydrolipoamide succinyltransferase): C6571_15110.
* D-Glutamate <=> 5-Oxo-D-proline. D-Glutamate <=> 5-Oxo-D-proline + H2O (R01583, EC 4.2.1.48). Catalysed by D-glutamate cyclase: C6571_14745.
* Succinate semialdehyde <=> 2,4-Dihydroxyhept-2-enedioate. Succinate semialdehyde + Pyruvate <=> 2,4-Dihydroxyhept-2-enedioate (R01647, EC 4.1.2.52). Catalysed by 4-hydroxy-2-oxoheptanedioate aldolase: C6571_12995.
* 4-Hydroxybutanoic acid <=> Succinate semialdehyde. 4-Hydroxybutanoic acid + NAD+ <=> Succinate semialdehyde + NADH + H+ (R01644, EC 1.1.1.61). Catalysed by 4-hydroxybutyrate dehydrogenase: C6571_16485.
* 2-Hydroxy-2,4-pentadienoate <=> 2-Hydroxy-6-oxoocta-2,4,7-trienoate. 2-Hydroxy-6-oxoocta-2,4,7-trienoate + H2O <=> 2-Hydroxy-2,4-pentadienoate + Acrylic acid (R05362, EC 3.7.1.9). Catalysed by 2-hydroxymuconate-semialdehyde hydrolase: C6571_19105.
* 2-Hydroxy-6-oxoocta-2,4,7-trienoate <=> 3-Vinylcatechol. 3-Vinylcatechol + Oxygen <=> 2-Hydroxy-6-oxoocta-2,4,7-trienoate (R05404, EC 1.13.11.2). Catalysed by catechol 2,3-dioxygenase: C6571_13600, C6571_19165.
* 2-Methylpropanoyl-CoA <=> 2-Methylprop-2-enoyl-CoA. 2-Methylpropanoyl-CoA + Acceptor <=> 2-Methylprop-2-enoyl-CoA + Reduced acceptor (R02661, EC 1.3.8.1, 1.3.8.5, 1.3.8.7). Catalysed by butyryl-CoA dehydrogenase: C6571_10305; acyl-CoA dehydrogenase: C6571_01220, C6571_03335, C6571_06340, C6571_11495, C6571_16865, C6571_17255, C6571_17270; short-chain 2-methylacyl-CoA dehydrogenase: C6571_14795.
* 2-Methylprop-2-enoyl-CoA <=> (S)-3-Hydroxyisobutyryl-CoA. 2-Methylprop-2-enoyl-CoA + H2O <=> (S)-3-Hydroxyisobutyryl-CoA (R04224, EC 4.2.1.17). Catalysed by enoyl-CoA hydratase: C6571_11115; 3-hydroxyacyl-CoA dehydrogenase / enoyl-CoA hydratase / 3-hydroxybutyryl-CoA epimerase: C6571_04840, C6571_17260.
* (S)-3-Hydroxyisobutyrate <=> (S)-Methylmalonate semialdehyde. (S)-3-Hydroxyisobutyrate + NAD+ <=> (S)-Methylmalonate semialdehyde + NADH + H+ (R05066, EC 1.1.1.31). Catalysed by 3-hydroxyisobutyrate dehydrogenase: mmsB (C6571_15980).
* (S)-Methylmalonate semialdehyde <=> Propanoyl-CoA. (S)-Methylmalonate semialdehyde + CoA + NAD+ <=> Propanoyl-CoA + CO2 + NADH + H+ (R00935, EC 1.2.1.27). Catalysed by malonate-semialdehyde dehydrogenase (acetylating) / methylmalonate-semialdehyde dehydrogenase: mmsA.
* (S)-Methylmalonate semialdehyde <=> Methylmalonate. (S)-Methylmalonate semialdehyde + NAD+ + H2O <=> Methylmalonate + NADH + H+ (R03869, EC 1.2.1.3). Catalysed by aldehyde dehydrogenase (NAD+): C6571_00860.
* (S)-Methylmalonate semialdehyde <=> L-3-Aminoisobutanoate. L-Alanine + (S)-Methylmalonate semialdehyde <=> Pyruvate + L-3-Aminoisobutanoate (R04187, EC 2.6.1.18). Catalysed by beta-alanine--pyruvate transaminase: C6571_08075.
* 2-Methylpropanoyl-CoA <=> [Dihydrolipoyllysine-residue (2-methylpropanoyl)transferase] S-(2-methylpropanoyl)dihydrolipoyllysine. 2-Methylpropanoyl-CoA + Enzyme N6-(dihydrolipoyl)lysine <=> CoA + [Dihydrolipoyllysine-residue (2-methylpropanoyl)transferase] S-(2-methylpropanoyl)dihydrolipoyllysine (R02662, EC 2.3.1.168). Catalysed by 2-oxoisovalerate dehydrogenase E2 component (dihydrolipoyl transacylase): C6571_03620.
* (9Z,12Z,15Z)-Octadecatrienoic acid <=> Phosphatidylcholine. Phosphatidylcholine + H2O <=> 1-Acyl-sn-glycero-3-phosphocholine + (9Z,12Z,15Z)-Octadecatrienoic acid (R07859, EC 3.1.1.4). Catalysed by phospholipase A1/A2: C6571_05240.
* (9Z,12Z,15Z)-Octadecatrienoic acid <=> Phosphatidylcholine. Phosphatidylcholine + H2O <=> 2-Acyl-sn-glycero-3-phosphocholine + (9Z,12Z,15Z)-Octadecatrienoic acid (R07860, EC 3.1.1.32). Catalysed by phospholipase A1/A2: C6571_05240; cGAMP-activated phospholipase: C6571_01655.
* D-Phenylalanine <=> Phenylpyruvate. D-Phenylalanine + H2O + Quinone <=> Phenylpyruvate + Ammonia + Hydroquinone (R01374, EC 1.4.5.1). Catalysed by D-amino-acid dehydrogenase: C6571_01130, C6571_07490, C6571_10610, C6571_12045.
* Phenylpyruvate <=> 2-Hydroxyphenylacetate. Phenylpyruvate + Oxygen <=> 2-Hydroxyphenylacetate + CO2 (R01372, EC 1.13.11.27). Catalysed by 4-hydroxyphenylpyruvate dioxygenase: hppD.
* 2-Phenylacetamide <=> Phenylacetic acid. 2-Phenylacetamide + H2O <=> Phenylacetic acid + Ammonia (R02540, EC 3.5.1.4). Catalysed by amidase: C6571_15775.
* Phenylacetic acid <=> Phenylacetaldehyde. Phenylacetaldehyde + NAD+ + H2O <=> Phenylacetic acid + NADH + H+ (R02536, EC 1.2.1.39). Catalysed by phenylacetaldehyde dehydrogenase: C6571_14760.
* 3-Fumarylpyruvate <=> Fumarate + Pyruvate. 3-Fumarylpyruvate + H2O <=> Fumarate + Pyruvate (R01085, EC 3.7.1.20). Catalysed by fumarylpyruvate hydrolase: C6571_16090.
* L-Phenylalanine <=> L-Tyrosine. Tetrahydrobiopterin + L-Phenylalanine + Oxygen <=> Dihydrobiopterin + L-Tyrosine + H2O (R01795, EC 1.14.16.1). Catalysed by phenylalanine-4-hydroxylase: C6571_09855.
* (S)-4-Hydroxymandelate <=> 4-Hydroxyphenylglyoxylate. (S)-4-Hydroxymandelate + Oxygen <=> 4-Hydroxyphenylglyoxylate + Hydrogen peroxide (R06633, EC 1.1.3.46). Catalysed by 4-hydroxymandelate oxidase: C6571_16290.
* 4-Hydroxyphenylacetaldehyde <=> 4-Hydroxyphenylacetate. 4-Hydroxyphenylacetaldehyde + NAD+ + H2O <=> 4-Hydroxyphenylacetate + NADH + H+ (R02695, EC 1.2.1.39). Catalysed by phenylacetaldehyde dehydrogenase: C6571_14760.
* Itaconate <=> Itaconyl-CoA. ATP + Itaconate + CoA <=> ADP + Orthophosphate + Itaconyl-CoA (R02404, EC 6.2.1.5). Catalysed by succinyl-CoA synthetase alpha subunit: C6571_08550; succinyl-CoA synthetase beta subunit: C6571_08545.
* GTP <=> Guanosine 3'-diphosphate 5'-triphosphate. ATP + GTP <=> AMP + Guanosine 3'-diphosphate 5'-triphosphate (R00429, EC 2.7.6.5). Catalysed by GTP pyrophosphokinase: C6571_00655; GTP diphosphokinase / guanosine-3',5'-bis(diphosphate) 3'-diphosphatase: C6571_11755; GTP pyrophosphokinase: C6571_16165.
* Guanosine 3',5'-bis(diphosphate) <=> GDP. Guanosine 3',5'-bis(diphosphate) + H2O <=> GDP + Diphosphate (R00336, EC 3.1.7.2). Catalysed by GTP diphosphokinase / guanosine-3',5'-bis(diphosphate) 3'-diphosphatase: C6571_11755.
* GDP <=> GTP. GTP + Pyruvate <=> GDP + Phosphoenolpyruvate (R00430, EC 2.7.1.40). Catalysed by pyruvate kinase: pyk.
* GTP <=> 3',5'-Cyclic GMP. GTP <=> 3',5'-Cyclic GMP + Diphosphate (R00434, EC 4.6.1.1). Catalysed by adenylate cyclase: C6571_01225, C6571_02265, C6571_07810, C6571_08570.
* Xanthosine 5'-phosphate <=> Xanthosine. Xanthosine 5'-phosphate + H2O <=> Xanthosine + Orthophosphate (R02719, EC 3.1.3.5). Catalysed by 5'-nucleotidase: C6571_04285; 5'/3'-nucleotidase: C6571_13885.
* Xanthosine <=> Xanthine. Xanthosine + Orthophosphate <=> Xanthine + alpha-D-Ribose 1-phosphate (R02297, EC 2.4.2.1). Catalysed by purine/pyrimidine-nucleoside phosphorylase: C6571_00850.
* dGTP <=> dGMP. dGTP + H2O <=> dGMP + Diphosphate (R01855, EC 3.6.1.-). Catalysed by XTP/dITP diphosphohydrolase: rdgB (C6571_11790).
* dGTP <=> Deoxyguanosine. dGTP + H2O <=> Deoxyguanosine + Triphosphate (R01856, EC 3.1.5.1). Catalysed by dGTPase: C6571_04050.
* Deoxyguanosine <=> dGMP. dGMP + H2O <=> Deoxyguanosine + Orthophosphate (R01968, EC 3.1.3.5). Catalysed by 5'-nucleotidase: C6571_04285; 5'/3'-nucleotidase: C6571_13885.
* GTP <=> dGTP. GTP + Formate <=> dGTP + CO2 + H2O (R11633, EC 1.1.98.6). Catalysed by ribonucleoside-triphosphate reductase (formate): C6571_06740.
* Dihydrofolate <=> Folate. Dihydrofolate + NAD+ <=> Folate + NADH + H+ (R02235, EC 1.5.1.3). Catalysed by dihydrofolate reductase: C6571_15235.
* Folate <=> Tetrahydrofolate. Tetrahydrofolate + 2 NAD+ <=> Folate + 2 NADH + 2 H+ (R00937, EC 1.5.1.3). Catalysed by dihydrofolate reductase: C6571_15235.
* Tetrahydrofolate <=> 10-Formyltetrahydrofolate. 10-Formyltetrahydrofolate + H2O <=> Formate + Tetrahydrofolate (R00944, EC 3.5.1.10). Catalysed by formyltetrahydrofolate deformylase: purU (C6571_09210).
* Folinic acid <=> 5,10-Methenyltetrahydrofolate. ATP + Folinic acid + H+ <=> ADP + Orthophosphate + 5,10-Methenyltetrahydrofolate (R02301, EC 6.3.3.2). Catalysed by 5-formyltetrahydrofolate cyclo-ligase: C6571_09815.
* Tetrahydrofolate <=> 10-Formyltetrahydrofolate. L-Methionyl-tRNA + 10-Formyltetrahydrofolate <=> Tetrahydrofolate + N-Formylmethionyl-tRNA (R03940, EC 2.1.2.9). Catalysed by methionyl-tRNA formyltransferase: C6571_08810.
* Tetrahydrofolate <=> 5,10-Methenyltetrahydrofolate. 5'-Phosphoribosylglycinamide + 5,10-Methenyltetrahydrofolate + H2O <=> 5'-Phosphoribosyl-N-formylglycinamide + Tetrahydrofolate (R04326, EC 2.1.2.2). Catalysed by phosphoribosylglycinamide formyltransferase 1: C6571_03315.
* Folate <=> Tetrahydrofolate. Tetrahydrofolate + 2 NADP+ <=> Folate + 2 NADPH + 2 H+ (R00940, EC 1.5.1.3). Catalysed by dihydrofolate reductase: C6571_15235.
* Dihydrofolate <=> Folate. Dihydrofolate + NADP+ <=> Folate + NADPH + H+ (R02236, EC 1.5.1.3). Catalysed by dihydrofolate reductase: C6571_15235.
